# Cardiolipin Biosynthesis CL(10:0/16:0/16:0/19:0) (SMP0178132)

Organism: Homo sapiens
Category: Metabolite Pathway / Metabolic

## Summary
Cardiolipin (CL) is an important component of the inner mitochondrial membrane where it constitutes about 20% of the total lipid composition. It is essential for the optimal function of numerous enzymes that are involved in mitochondrial energy metabolism (Wikipedia). Cardiolipin biosynthesis occurs mainly in the mitochondria, but there also exists an alternative synthesis route for CDP-diacylglycerol that takes place in the endoplasmic reticulum. This second route may supplement this pathway. All membrane-localized enzymes are coloured dark green in the image. First, dihydroxyacetone phosphate (or glycerone phosphate) from glycolysis is used by the cytosolic enzyme glycerol-3-phosphate dehydrogenase [NAD(+)] to synthesize sn-glycerol 3-phosphate. Second, the mitochondrial outer membrane enzyme glycerol-3-phosphate acyltransferase esterifies an acyl-group to the sn-1 position of sn-glycerol 3-phosphate to form 1-acyl-sn-glycerol 3-phosphate (lysophosphatidic acid or LPA). Third, the enzyme 1-acyl-sn-glycerol-3-phosphate acyltransferase converts LPA into phosphatidic acid (PA or 1,2-diacyl-sn-glycerol 3-phosphate) by esterifying an acyl-group to the sn-2 position of the glycerol backbone. PA is then transferred to the inner mitochondrial membrane to continue cardiolipin synthesis. Fourth, magnesium-dependent phosphatidate cytidylyltransferase catalyzes the conversion of PA into CDP-diacylglycerol. Fifth, CDP-diacylglycerol--glycerol-3-phosphate 3-phosphatidyltransferase synthesizes phosphatidylglycerophosphate (PGP). Sixth, phosphatidylglycerophosphatase and protein-tyrosine phosphatase dephosphorylates PGP to form phosphatidylglycerol (PG). Last, cardiolipin synthase catalyzes the synthesis of cardiolipin by transferring a phosphatidyl group from a second CDP-diacylglycerol to PG. It requires a divalent metal cation cofactor.

## References
PMID 16678169, PMID 21173190, PMID 22409430, PMID 16460752, PMID 24549054, PMID 7772607, PMID 14702039, PMID 17974005